One subsystem of Path2Models BMID000000140977, a genome-scale metabolic model of Mycobacterium avium (strain 104): 4 reactions and 5 genes.
The model assigns no subsystems; reactions are grouped by the KEGG pathway of their KEGG reaction, so a group may be only a fragment of its pathway. Arrows are two-way because the pipeline did not curate directions.

- sedoheptulose 7-phosphate(2-) ⇌ D-glycero-beta-D-manno-heptose 7-phosphate in the intracellular. D-glycero-beta-D-manno-heptose-7-phosphate aldose-ketose-isomerase (EC 5.3.1.28), encoded by MAV_1119 or MAV_4088.
- (KDO)2-(lauroyl)-lipid IVA + holo-[acyl-carrier protein] ⇌ a dodecanoyl-[acp] + (KDO)2-lipid IVA in the intracellular. R05146 (EC 2.3.1.-), encoded by MAV_3487 or MetaCyc_GH3Y_3487_MONOMER.
- H(+) + D-glycero-alpha-D-manno-heptose 1,7-bisphosphate + ADP ⇌ ATP + D-glycero-alpha-D-manno-heptose 7-phosphate in the intracellular. ATP:D-glycero-alpha-D-manno-heptose 7-phosphate 1-phosphotransferase (EC 2.7.1.168), encoded by MAV_1118.
- sedoheptulose 7-phosphate(2-) ⇌ D-glycero-alpha-D-manno-heptose 7-phosphate in the intracellular. D-glycero-alpha-D-manno-heptose 7-phosphate aldose-ketose-isomerase (EC 5.3.1.28), encoded by MAV_1119 or MAV_4088.

Subsystem: Lipopolysaccharide biosynthesis